# De Novo Triacylglycerol Biosynthesis TG(20:1(11Z)/22:6(4Z,7Z,10Z,13Z,16Z,19Z)/18:2(9Z,12Z)) (SMP0155588, PW157257)

Organism: Bos taurus
Category: Metabolite Pathway / Metabolic
Propagated by homology from SMP0022982

## Summary
A triglyceride (TG, triacylglycerol, TAG, or triacylglyceride) is an ester derived from glycerol and three fatty acids. Triglycerides are the main constituents of body fat in humans and other animals, as well as vegetable fat. They are also present in the blood to enable the bidirectional transference of adipose fat and blood glucose from the liver, and are a major component of human skin oils. (Wikipedia) De novo biosynthesis of triglycerides is also known as the phosphatidic acid pathway, and it is mainly associated with the liver and adipose tissue. All membrane-localized enzymes are coloured dark green in the image. First, dihydroxyacetone phosphate (or glycerone phosphate) from glycolysis is used by the cytosolic enzyme glycerol-3-phosphate dehydrogenase [NAD(+)] to synthesize sn-glycerol 3-phosphate. Second, the mitochondrial outer membrane enzyme glycerol-3-phosphate acyltransferase esterifies an acyl-group to the sn-1 position of sn-glycerol 3-phosphate to form 1-acyl-sn-glycerol 3-phosphate (lysophosphatidic acid or LPA). The next three steps are localized to the endoplasmic reticulum membrane. The enzyme 1-acyl-sn-glycerol-3-phosphate acyltransferase converts LPA into phosphatidic acid (1,2-diacyl-sn-glycerol 3-phosphate) by esterifying an acyl-group to the sn-2 position of the glycerol backbone. Next, magnesium-dependent phosphatidate phosphatase catalyzes the conversion of phosphatidic acid into diacylglycerol. Last, the enzyme diacylglycerol O-acyltransferase synthesizes triacylglycerol from diacylglycerol and a fatty acyl-CoA.

## Proteins
Glycerol-3-phosphate dehydrogenase [NAD(+)], cytoplasmic (GPD1, Q5EA88)

## Metabolites
Coenzyme A; DG(20:1(11Z)/22:6(4Z,7Z,10Z,13Z,16Z,19Z)/0:0); Dihydroxyacetone phosphate; Docosahexaenoyl-CoA; Glycerol 3-phosphate; Gondoyl-CoA; Hydrogen Ion; Linoleoyl-CoA; LysoPA(20:1(11Z)/0:0); NAD; NADH; PA(20:1(11Z)/22:6(4Z,7Z,10Z,13Z,16Z,19Z)); Phosphate; TG(20:1(11Z)/22:6(4Z,7Z,10Z,13Z,16Z,19Z)/18:2(9Z,12Z)); Water

## Reactions among these elements
1. Dihydroxyacetone phosphate + NADH => Glycerol 3-phosphate + NAD; enzyme: Glycerol-3-phosphate dehydrogenase [NAD(+)], cytoplasmic (GPD1)
2. Gondoyl-CoA + Glycerol 3-phosphate => Coenzyme A + LysoPA(20:1(11Z)/0:0); enzyme: Glycerol-3-phosphate acyltransferase (GNPAT)
3. LysoPA(20:1(11Z)/0:0) + Docosahexaenoyl-CoA => Coenzyme A + PA(20:1(11Z)/22:6(4Z,7Z,10Z,13Z,16Z,19Z)); enzyme: 1-Acyl-sn-glycerol-3-phosphate acyltransferase (AGPAT1)
4. PA(20:1(11Z)/22:6(4Z,7Z,10Z,13Z,16Z,19Z)) + Water => DG(20:1(11Z)/22:6(4Z,7Z,10Z,13Z,16Z,19Z)/0:0) + Phosphate; enzyme: Phosphatidate phosphatase
5. DG(20:1(11Z)/22:6(4Z,7Z,10Z,13Z,16Z,19Z)/0:0) + Linoleoyl-CoA => TG(20:1(11Z)/22:6(4Z,7Z,10Z,13Z,16Z,19Z)/18:2(9Z,12Z)) + Coenzyme A; enzyme: Diacylglycerol O-acyltransferase

## References
PMID 16305752, PMID 16276094, PMID 11860120, PMID 19393038, PMID 11827942, PMID 12077321